One subsystem of iJSPpropionicus (SophiaSantos/DesignOptimizationMicrobialCommunities), a genome-scale metabolic model of an organism or community that the file does not name: 25 reactions and 25 genes.
The model file names no subsystems; reactions are grouped by the subsystem or pathway that their identifiers have in BiGG, VMH, KEGG or MetaCyc, so a group may be only a fragment of its pathway.

1. Phosphomannomutase, EC 5.4.2.8
   D-Mannose 1-phosphate ⇌ D-Mannose 6-phosphate  (cytosol)
   Genes: Ppro_2011 or Ppro_3247

2. Mannose-6-phosphate isomerase, EC 5.3.1.8
   D-Mannose 6-phosphate ⇌ D-Fructose 6-phosphate  (cytosol)
   Genes: Ppro_2084

3. Amylomaltase (maltotriose), EC 2.4.1.25
   Maltose + Maltotriose → glc-D + Maltotetraose  (cytosol)
   Genes: Ppro_1778 or Ppro_3113

4. Amylomaltase (maltotetraose), EC 2.4.1.25
   Maltotetraose + Maltose → glc-D + Maltopentaose  (cytosol)
   Genes: Ppro_1778 or Ppro_3113

5. Amylomaltase (maltopentaose), EC 2.4.1.25
   Maltose + Maltopentaose → glc-D + Maltohexaose  (cytosol)
   Genes: Ppro_1778 or Ppro_3113

6. Amylomaltase (maltohexaose), EC 2.4.1.25
   Maltohexaose + Maltose → glc-D + Maltoheptaose  (cytosol)
   Genes: Ppro_1778 or Ppro_3113

7. L-fuculose 1-phosphate aldolase, EC 4.1.2.17
   L-Fuculose 1-phosphate ⇌ lald-L + Dihydroxyacetone phosphate  (cytosol)
   Genes: Ppro_2452

8. Glycerol-3-phosphate dehydrogenase (NADP), EC 1.1.1.94
   Nicotinamide adenine dinucleotide phosphate + Glycerol 3-phosphate ⇌ H+ + Nicotinamide adenine dinucleotide phosphate - reduced + Dihydroxyacetone phosphate  (cytosol)
   Genes: Ppro_0225

9. Phosphoglucomutase, EC 5.4.2.2, 5.4.2.5, 5.4.2.8
   D-Glucose 1-phosphate ⇌ D-Glucose 6-phosphate  (cytosol)
   Genes: Ppro_2011 or Ppro_3247

10. Alpha,alpha-trehalose-phosphate synthase (UDP-forming), EC 2.4.1.15
   D-Glucose 6-phosphate + UDPglucose → H+ + Alpha,alpha'-Trehalose 6-phosphate + UDP C9H11N2O12P2  (cytosol)
   Genes: Ppro_3120

11. Trehalose-phosphatase, EC 3.1.3.12
   H2O + Alpha,alpha'-Trehalose 6-phosphate → Phosphate + Trehalose  (cytosol)
   Genes: Ppro_3119

12. Aldehyde dehydrogenase (acetaldehyde, NAD), EC 1.2.1.3, 1.2.1.5
   Acetaldehyde + Nicotinamide adenine dinucleotide + H2O → 2 H+ + Acetate + Nicotinamide adenine dinucleotide - reduced  (cytosol)
   Genes: Ppro_2119

13. Arabinose-5-phosphate isomerase, EC 5.3.1.13
   ru5p-D ⇌ D-Arabinose 5-phosphate  (cytosol)
   Genes: Ppro_1086

14. Phosphoglycolate phosphatase, EC 3.1.3.18
   H2O + 2-Phosphoglycolate → Phosphate + Glycolate C2H3O3  (cytosol)
   Genes: Ppro_1270

15. Glycolate oxidase
   ubq8 + Glycolate C2H3O3 → ubq8h2 + Glyoxylate  (cytosol)
   Genes: Ppro_0686 and Ppro_3103

16. Glycolate oxidase
   2-Demethylmenaquinone 8 + Glycolate C2H3O3 → 2-Demethylmenaquinol 8 + Glyoxylate  (cytosol)
   Genes: Ppro_0686 and Ppro_3103

17. Glycolate oxidase
   Menaquinone 8 + Glycolate C2H3O3 → Menaquinol 8 + Glyoxylate  (cytosol)
   Genes: Ppro_0686 and Ppro_3103

18. UDPglucose 4-epimerase, EC 5.1.3.2
   UDPglucose ⇌ UDPgalactose  (cytosol)
   Genes: Ppro_2839

19. Alcohol dehydrogenase (butanol), EC 1.1.1, 1.1.1.-
   Nicotinamide adenine dinucleotide + Butanol ⇌ H+ + Butanal + Nicotinamide adenine dinucleotide - reduced  (cytosol)

20. Phenylacetate-CoA ligase, EC 6.2.1.30
   Phenethyl acetate C10H12O2 + coa + ATP C10H12N5O13P3 → AMP C10H12N5O7P + Diphosphate + Phenylacetyl-CoA  (cytosol)
   Genes: Ppro_1712 or Ppro_1793

21. Methylmalonyl-CoA decarboxylase, EC 4.1.1.41, 4.1.1.9
   H+ + mmcoa-S → Propanoyl-CoA + CO2  (cytosol)
   Genes: Ppro_0251 or Ppro_2942

22. Phosphate acetyltransferase, EC 2.3.1.222, 2.3.1.8
   Propanoyl-CoA + Phosphate → Propanoyl phosphate + coa  (cytosol)
   Genes: Ppro_1371

23. Methylmalonyl-CoA epimerase, EC 5.1.99.1
   mmcoa-R ⇌ mmcoa-S  (cytosol)
   Genes: Ppro_0683

24. Methylmalonyl-CoA mutase
   mmcoa-R → Succinyl-CoA  (cytosol)
   Genes: Ppro_0554 and Ppro_0684

25. Methylmalonyl-CoA mutase, EC 5.4.99.2
   Succinyl-CoA → mmcoa-R  (cytosol)
   Genes: Ppro_1367 or Ppro_1368

Subsystem: Alternate Carbon Metabolism